Path2Models BMID000000141176: Phenylalanine metabolism
Organism: Erythrobacter litoralis (strain HTCC2594)
22 reactions and 26 genes.
The model assigns no subsystems; reactions are grouped by the KEGG pathway of their KEGG reaction, so a group may be only a fragment of its pathway. Arrows are two-way because the pipeline did not curate directions.

1. L-Phenylalanine:2-oxoglutarate aminotransferase, EC 2.6.1.1, 2.6.1.24, 2.6.1.42, 2.6.1.5, 2.6.1.57, 2.6.1.58, 2.6.1.60, 2.6.1.7, 2.6.1.9
   2-oxoglutarate + L-phenylalanine <-> keto-phenylpyruvate + L-glutamate  (intracellular)
   Genes: ELI_00130 or ELI_11415 or MetaCyc_GHLE_28_MONOMER

2. Phenylpyruvate:oxygen oxidoreductase (hydroxylating,decarboxylating), EC 1.13.11.27
   CO(2) + (2-hydroxyphenyl)acetate <-> keto-phenylpyruvate + dioxygen  (intracellular)
   Genes: ELI_06415 or MetaCyc_GHLE_1312_MONOMER

3. trans-cinnamate,NADH:oxygen oxidoreductase (2,3-hydroxylating), EC 1.14.12.19
   H(+) + NADH(2-) + dioxygen + (2E)-3-phenylprop-2-enoate <-> (2E)-3-(cis-5,6-dihydroxycyclohexa-1,3-dien-1-yl)prop-2-enoate + NAD(+)  (intracellular)
   Genes: ELI_12420

4. 3-phenylpropanoate,NADH:oxygen oxidoreductase (2,3-hydroxylating), EC 1.14.12.19
   H(+) + NADH(2-) + 3-phenylpropionate + dioxygen <-> 3-(cis-5,6-dihydroxycyclohexa-1,3-dienyl)propanoate + NAD(+)  (intracellular)
   Genes: ELI_12420

5. (S)-3-hydroxyacyl-CoA:NAD+ oxidoreductase, EC 1.1.1.157, 1.1.1.35
   H(+) + NADH(2-) + 3-oxoadipyl-CoA(5-) <-> 3-hydroxyadipyl-CoA + NAD(+)  (intracellular)
   Genes: ELI_14180 or MetaCyc_GHLE_306_MONOMER or MetaCyc_GHLE_2022_MONOMER

6. (3S)-3-hydroxyacyl-CoA hydro-lyase, EC 4.2.1.17
   H2O + 2,3-didehydroadipoyl-CoA <-> 3-hydroxyadipyl-CoA  (intracellular)
   Genes: ELI_00050 or ELI_03470 or ELI_06025 or ELI_10030 or ELI_10035

7. L-phenylalanine:NAD+ oxidoreductase (deaminating), EC 1.4.1.20, 1.4.1.9
   H2O + NAD(+) + L-phenylalanine <-> H(+) + NADH(2-) + NH4(+) + keto-phenylpyruvate  (intracellular)
   Genes: ELI_00130 or ELI_11415

8. acetaldehyde:NAD+ oxidoreductase (CoA-acetylating), EC 1.2.1.10
   H(+) + NADH(2-) + acetyl-CoA(4-) <-> CoA + acetaldehyde + NAD(+)  (intracellular)
   Genes: MetaCyc_GHLE_917_MONOMER or MetaCyc_GHLE_1878_MONOMER

9. Phenylethylalcohol:NAD+ oxidoreductase, EC 1.1.1.1, 1.1.1.90
   H(+) + NADH(2-) + phenylacetaldehyde <-> 2-phenylethanol + NAD(+)  (intracellular)
   Genes: MetaCyc_GHLE_763_MONOMER or MetaCyc_GHLE_2962_MONOMER

10. 2-phenylacetamide amidohydrolase, EC 3.5.1.4
   H(+) + H2O + 2-phenylacetamide <-> H(+) + NH4(+) + phenylacetate  (intracellular)
   Genes: ELI_01120 or ELI_08020

11. L-Phenylalanine:oxygen oxidoreductase (deaminating), EC 1.4.3.2
   H2O + dioxygen + L-phenylalanine <-> NH4(+) + keto-phenylpyruvate + hydrogen peroxide  (intracellular)
   Genes: ELI_00130 or ELI_11415

12. L-phenylalanine:pyruvate aminotransferase, EC 2.6.1.58
   pyruvate + L-phenylalanine <-> keto-phenylpyruvate + L-alanine zwitterion  (intracellular)
   Genes: ELI_00130 or ELI_11415

13. Phenylacetate:CoA ligase, EC 6.2.1.-, 6.2.1.30
   diphosphate(3-) + AMP + phenylacetyl-CoA(4-) <-> CoA + ATP + phenylacetate  (intracellular)

14. L-Phenylalanine,tetrahydrobiopterin:oxygen oxidoreductase (4-hydroxylating), EC 1.14.16.1
   5,6,7,8-tetrahydrobiopterin + dioxygen + L-phenylalanine <-> H2O + D-erythro-7,8-dihydrobiopterin + L-tyrosine zwitterion  (intracellular)
   Genes: ELI_12050

15. L-Phenylalanine:oxygen 2-oxidoreductase (decarboxylating), EC 1.11.1.21, 1.11.1.7
   dioxygen + L-phenylalanine <-> CO(2) + 2-phenylacetamide  (intracellular)
   Genes: ELI_10465

16. phenylacetyl-CoA:oxygen oxidoreductase (1,2-epoxidizing), EC 1.14.13.149
   H2O + 2-(1,2-epoxy-1,2-dihydrophenyl)acetyl-CoA + NADP(+) <-> H(+) + dioxygen + phenylacetyl-CoA(4-) + NADPH  (intracellular)

17. N-Benzoylglycine amidohydrolase, EC 3.5.1.32
   benzoate + glycine <-> N-benzoylglycine + H2O  (intracellular)
   Genes: ELI_05285

18. 2-(1,2-epoxy-1,2-dihydrophenyl)acetyl-CoA isomerase, EC 5.3.3.18
   oxepin-CoA <-> 2-(1,2-epoxy-1,2-dihydrophenyl)acetyl-CoA  (intracellular)
   Genes: ELI_04900 or MetaCyc_GHLE_204_MONOMER

19. 4-Coumarate:CoA ligase (AMP-forming), EC 6.2.1.12
   diphosphate(3-) + AMP + 4-coumaroyl-CoA <-> CoA + ATP + trans-4-coumarate  (intracellular)
   Genes: MetaCyc_GHLE_2386_MONOMER

20. 2-oxepin-2(3H)-ylideneacetyl-CoA hydrolyase, EC 3.7.1.16
   H2O + oxepin-CoA <-> 3-oxo-5,6-dehydrosuberyl-CoA semialdehyde  (intracellular)

21. 3-oxo-5,6-dehydrosuberyl-CoA semialdehyde:NADP+ oxidoreductase, EC 1.17.1.7
   H2O + 3-oxo-5,6-dehydrosuberyl-CoA semialdehyde + NADP(+) <-> 2 H(+) + 3-oxo-5,6-dehydrosuberyl-CoA + NADPH  (intracellular)

22. R09839
   CoA + 3-oxo-5,6-dehydrosuberyl-CoA <-> acetyl-CoA(4-) + 2,3-didehydroadipoyl-CoA  (intracellular)
   Genes: ELI_04900

Genes: ELI_06415, MetaCyc_GHLE_1312_MONOMER, ELI_00130, ELI_11415, MetaCyc_GHLE_28_MONOMER, ELI_01120, ELI_08020, ELI_12420, ELI_05285, ELI_12050, ELI_10465, ELI_04900, MetaCyc_GHLE_204_MONOMER, ELI_00050, ELI_03470, ELI_06025, ELI_10030, ELI_10035, ELI_14180, MetaCyc_GHLE_306_MONOMER, MetaCyc_GHLE_2022_MONOMER, MetaCyc_GHLE_917_MONOMER, MetaCyc_GHLE_1878_MONOMER, MetaCyc_GHLE_2386_MONOMER, MetaCyc_GHLE_763_MONOMER, MetaCyc_GHLE_2962_MONOMER